Propanoate metabolism - Enterobacter hormaechei NCTC 9394
KEGG pathway eclo00640
Organism: Enterobacter hormaechei NCTC 9394 (Prokaryotes > Bacteria > Enterobacteria > Enterobacter)
Genes are placed on KEGG's reference pathway by orthology. The organism may not use every step.
Class: Metabolism > Carbohydrate metabolism

Reactions:
* Propenoyl-CoA <=> 3-Hydroxypropionyl-CoA. 3-Hydroxypropionyl-CoA <=> Propenoyl-CoA + H2O (R03045, EC 4.2.1.17). Catalysed by enoyl-CoA hydratase: ENC_11660; 3-hydroxyacyl-CoA dehydrogenase / enoyl-CoA hydratase / 3-hydroxybutyryl-CoA epimerase: ENC_38740; 3-hydroxyacyl-CoA dehydrogenase / enoyl-CoA hydratase / 3-hydroxybutyryl-CoA epimerase / enoyl-CoA isomerase: ENC_47270.
* (Z)-But-2-ene-1,2,3-tricarboxylate <=> (2S,3R)-3-Hydroxybutane-1,2,3-tricarboxylate. (2S,3R)-3-Hydroxybutane-1,2,3-tricarboxylate <=> (Z)-But-2-ene-1,2,3-tricarboxylate + H2O (R04425, EC 4.2.1.99). Catalysed by aconitate hydratase 2 / 2-methylisocitrate dehydratase: ENC_46340.
* (2S,3R)-3-Hydroxybutane-1,2,3-tricarboxylate <=> Succinate. (2S,3R)-3-Hydroxybutane-1,2,3-tricarboxylate <=> Pyruvate + Succinate (R00409, EC 4.1.3.30). Catalysed by isocitrate/methylisocitrate lyase: ENC_04450.
* Propanoyl-CoA <=> Propionyladenylate. Propionyladenylate + CoA <=> AMP + Propanoyl-CoA (R00926, EC 6.2.1.1). Catalysed by acetyl-CoA synthetase: ENC_05050.
* Propionyladenylate <=> Propanoate. ATP + Propanoate <=> Diphosphate + Propionyladenylate (R01354, EC 6.2.1.1). Catalysed by acetyl-CoA synthetase: ENC_05050.
* Propanoyl phosphate <=> Propanoyl-CoA. Propanoyl-CoA + Orthophosphate <=> Propanoyl phosphate + CoA (R00921, EC 2.3.1.8). Catalysed by phosphate acetyltransferase: ENC_39140.
* 2-Oxobutanoate <=> Propanoyl-CoA. 2-Oxobutanoate + CoA <=> Propanoyl-CoA + Formate (R06987, EC 2.3.1.54). Catalysed by formate C-acetyltransferase: ENC_17810, ENC_33650.
* Enzyme N6-(dihydrolipoyl)lysine => Enzyme N6-(lipoyl)lysine. Enzyme N6-(dihydrolipoyl)lysine + NAD+ <=> Enzyme N6-(lipoyl)lysine + NADH + H+ (R07618, EC 1.8.1.4). Catalysed by dihydrolipoyl dehydrogenase: ENC_46290.
* Propanoate <=> Propanoyl phosphate. ATP + Propanoate <=> ADP + Propanoyl phosphate (R01353, EC 2.7.2.1, 2.7.2.15). Catalysed by acetate kinase: ENC_39150; propionate kinase: ENC_33660.
* Propenoyl-CoA => Propanoyl-CoA. Propanoyl-CoA + NADP+ <=> Propenoyl-CoA + NADPH + H+ (R00919, EC 1.3.1.-). Catalysed by acrylyl-CoA reductase (NADPH): ENC_34990.
* Acetyl-CoA => Malonyl-CoA. ATP + Acetyl-CoA + HCO3- <=> ADP + Orthophosphate + Malonyl-CoA (R00742, EC 6.4.1.2). Catalysed by acetyl-CoA carboxylase, biotin carboxylase subunit: ENC_35050; acetyl-CoA carboxylase carboxyl transferase subunit alpha: ENC_47080; acetyl-CoA carboxylase carboxyl transferase subunit beta: ENC_38910; acetyl-CoA carboxylase biotin carboxyl carrier protein: ENC_35030.
* Succinate <=> Succinyl-CoA. ATP + Succinate + CoA <=> ADP + Orthophosphate + Succinyl-CoA (R00405, EC 6.2.1.5). Catalysed by succinyl-CoA synthetase alpha subunit: ENC_20090.
* Glycerone phosphate => Methylglyoxal. Glycerone phosphate <=> Methylglyoxal + Orthophosphate (R01016, EC 4.2.3.3). Catalysed by methylglyoxal synthase: ENC_16650.
* Hydroxyacetone => Propane-1,2-diol. Propane-1,2-diol + NAD+ <=> Hydroxyacetone + NADH + H+ (R10717, EC 1.1.1.6). Catalysed by glycerol dehydrogenase: ENC_01050.
* (S)-Lactaldehyde <=> Methylglyoxal. (S)-Lactaldehyde + NAD+ <=> Methylglyoxal + NADH + H+ (R10715, EC 1.1.1.6). Catalysed by glycerol dehydrogenase: ENC_01050.
